Path2Models BMID000000141699: Pantothenate and CoA biosynthesis
Organism: Nocardia farcinica (strain IFM 10152)
19 reactions and 19 genes.
The model assigns no subsystems; reactions are grouped by the KEGG pathway of their KEGG reaction, so a group may be only a fragment of its pathway. Arrows are two-way because the pipeline did not curate directions.

- H(+) + 2 pyruvate ⇌ CO(2) + 2-acetyllactate in the intracellular. pyruvate:pyruvate acetaldehydetransferase (decarboxylating) (EC 2.2.1.6, 4.1.3.18), encoded by NFA_RS15010 [nfa30060] or ilvN [nfa42310] or NFA_RS21020 [nfa42320]. KEGG R00006, R00226.
- H(+) + 2-acetyllactate + NADPH ⇌ NADP(+) + 2,3-dihydroxy-3-methylbutanoate in the intracellular. 2,3-Dihydroxy-3-methylbutanoate:NADP+ oxidoreductase (isomerizing) (EC 1.1.1.86), encoded by ilvC [nfa42300]. KEGG R03051, R04439.
- 2,3-dihydroxy-3-methylbutanoate ⇌ H2O + 3-methyl-2-oxobutanoate in the intracellular. 2,3-Dihydroxy-3-methylbutanoate hydro-lyase (EC 4.2.1.9), encoded by ilvD [nfa11740] or ilvD [nfa23830] or ilvD [nfa42340]. KEGG R01209, R04441.
- 3-methyl-2-oxobutanoate + L-glutamate ⇌ L-valine zwitterion + 2-oxoglutarate in the intracellular. L-Valine:2-oxoglutarate aminotransferase (EC 2.6.1.42, 2.6.1.6), encoded by NFA_RS08555 [nfa16970] or NFA_RS01650 [nfa3220] or NFA_RS26935 [nfa54270]. KEGG R01214.
- (6R)-5,10-methylenetetrahydrofolate + H2O + 3-methyl-2-oxobutanoate ⇌ (6S)-5,6,7,8-tetrahydrofolate + 2-dehydropantoate in the intracellular. 5,10-Methylenetetrahydrofolate:3-methyl-2-oxobutanoate hydroxymethyltransferase (EC 2.1.2.11), encoded by panB [nfa16500]. KEGG R01226.
- H(+) + NADPH + 2-dehydropantoate ⇌ NADP(+) + (R)-pantoate in the intracellular. (R)-Pantoate:NADP+ 2-oxidoreductase (EC 1.1.1.169), encoded by NFA_RS15795 [nfa31650]. KEGG R02472.
- H(+) + diphosphate(3-) + AMP + (R)-pantothenate ⇌ beta-alanine zwitterion + ATP + (R)-pantoate in the intracellular. (R)-Pantoate:beta-alanine ligase (AMP-forming) (EC 6.3.2.1), encoded by panC [nfa4060]. KEGG R02473.
- H(+) + L-aspartate(1-) ⇌ CO(2) + beta-alanine zwitterion in the intracellular. L-aspartate 1-carboxy-lyase (beta-alanine-forming) (EC 4.1.1.11, 4.1.1.15), encoded by NFA_RS17675 [nfa35400] or panD [nfa4070]. KEGG R00489.
- H2O + (R)-pantothenate ⇌ beta-alanine zwitterion + (R)-pantoate in the intracellular. Pantothenate amidohydrolase (EC 3.5.1.22), encoded by panC [nfa4060]. KEGG R02474.
- H(+) + N-[(R)-4-phosphonatopantothenoyl]-L-cysteinate ⇌ CO(2) + D-pantetheine 4'-phosphate in the intracellular. N-[(R)-4'-Phosphopantothenoyl]-L-cysteine carboxy-lyase (EC 4.1.1.36), encoded by coaBC [nfa36140]. KEGG R03269.
- H(+) + D-pantetheine 4'-phosphate + ADP ⇌ pantetheine + ATP in the intracellular. ATP:pantothenate 4'-phosphotransferase (EC 2.7.1.33, 2.7.1.34), encoded by NFA_RS02070 [nfa4080] or coaA [nfa48170]. KEGG R02971.
- H(+) + ATP + D-pantetheine 4'-phosphate ⇌ diphosphate(3-) + 3'-dephospho-CoA(2-) in the intracellular. ATP:pantetheine-4'-phosphate adenylyltransferase (EC 2.7.7.3), encoded by coaD [nfa41890]. KEGG R03035.
- H(+) + CoA + ADP ⇌ ATP + 3'-dephospho-CoA(2-) in the intracellular. ATP:dephospho-CoA 3'-phosphotransferase (EC 2.7.1.24), encoded by coaE [nfa18990]. KEGG R00130.
- H2O + 3'-dephospho-CoA(2-) ⇌ 2 H(+) + AMP + D-pantetheine 4'-phosphate in the intracellular. Dephospho-CoA nucleotidohydrolase (EC 3.6.1.9), encoded by coaD [nfa41890]. KEGG R03036.
- H(+) + diphosphate(3-) + AMP + N-[(R)-4-phosphonatopantothenoyl]-L-cysteinate ⇌ ATP + (R)-4'-phosphopantothenate + L-cysteine zwitterion in the intracellular. (R)-4'-Phosphopantothenate:L-cysteine ligase (EC 6.3.2.5), encoded by coaBC [nfa36140]. KEGG R04230.
- (R)-4'-phosphopantothenate + L-cysteine zwitterion + CTP(3-) ⇌ H(+) + diphosphate(3-) + CMP + N-[(R)-4-phosphonatopantothenoyl]-L-cysteinate in the intracellular. (R)-4'-Phosphopantothenate:L-cysteine ligase (EC 6.3.2.5), encoded by coaBC [nfa36140]. KEGG R04231.
- H(+) + N-[(R)-4-phosphonatopantothenoyl]-L-cysteinate + ADP ⇌ ATP + N-[(R)-pantothenoyl]-L-cysteinate in the intracellular. ATP:pantothenate 4'-phosphotransferase (EC 2.7.1.33), encoded by NFA_RS02070 [nfa4080] or coaA [nfa48170]. KEGG R04391.
- H(+) + (R)-4'-phosphopantothenate + ADP ⇌ ATP + (R)-pantothenate in the intracellular. ATP:pantothenate 4'-phosphotransferase (EC 2.7.1.33), encoded by NFA_RS02070 [nfa4080] or coaA [nfa48170]. KEGG R03018.
- CoA + apo-[acyl-carrier protein] ⇌ adenosine 3',5'-bisphosphate + holo-[acyl-carrier protein] in the intracellular. CoA:apo-[acyl-carrier-protein] pantetheinephosphotransferase (EC 2.7.8.-, 2.7.8.7), encoded by acpS [nfa12580]. KEGG R01625.

Genes: NFA_RS08555, NFA_RS01650, NFA_RS26935, ilvD, NFA_RS15010, ilvN, NFA_RS21020, panC, NFA_RS17675, panD, coaE, acpS, NFA_RS02070, coaA, coaBC, NFA_RS15795, panB, ilvC, coaD